One subsystem of bit25955-sup-0003-suppdata-s3 (SifIngi/adipic_acid_cell_factory_design), a genome-scale metabolic model of an organism or community that the file does not name: 16 reactions and 22 genes.

1. ATP synthase, mitochondrial, EC 3.6.3.14
   3 H+ [cytoplasm] + ADP [mitochondrion] + Phosphate [mitochondrion] => 2 H+ [mitochondrion] + H2O [mitochondrion] + ATP [mitochondrion]
   Genes: CTRG_00125 and CTRG_01055 and CTRG_01562 and CTRG_04698 and CTRG_05797

2. formate:quinone oxidoreductase, EC 1.2.2.1
   H+ [cytoplasm] + Ubiquinone-6 [mitochondrion] + Formate [cytoplasm] => CO2 [cytoplasm] + Ubiquinol-6 [mitochondrion]

3. fumarate reductase, EC 1.3.99.1
   FADH2 + Fumarate => FAD + Succinate  (mitochondrion)

4. fumarase, EC 4.2.1.2
   H2O + Fumarate <=> L-Malate  (cytoplasm)
   Genes: CTRG_05589

5. malate dehydrogenase, EC 1.1.1.37
   NAD+ + L-Malate <=> H+ + NADH + Oxaloacetate  (cytoplasm)
   Genes: CTRG_01021 or CTRG_02024

6. fumarase, mitochondrial, EC 4.2.1.2
   H2O + Fumarate <=> L-Malate  (mitochondrion)
   Genes: CTRG_05589

7. malate dehydrogenase, mitochondrial, EC 1.1.1.37
   NAD+ + L-Malate <=> H+ + NADH + Oxaloacetate  (mitochondrion)
   Genes: CTRG_01021 or CTRG_00226 or CTRG_02024

8. malate dehydrogenase, peroxisomal, EC 1.1.1.37
   L-Malate + NAD+ <=> H+ + Oxaloacetate + NADH  (peroxisome)
   Genes: CTRG_01021 or CTRG_00226 or CTRG_02024

9. NADH dehydrogenase, cytosolic/mitochondrial
   H+ [cytoplasm] + NADH [cytoplasm] + Ubiquinone-6 [mitochondrion] => NAD+ [cytoplasm] + Ubiquinol-6 [mitochondrion]
   Genes: CTRG_02122 or CTRG_06032

10. NADH dehydrogenase, mitochondrial
   H+ + Ubiquinone-6 + NADH => NAD+ + Ubiquinol-6  (mitochondrion)
   Genes: CTRG_02112 or CTRG_02605

11. inorganic diphosphatase, EC 3.6.1.1
   H2O + Diphosphate => H+ + 2 Phosphate  (cytoplasm)
   Genes: CTRG_01937

12. inorganic diphosphatase, EC 3.6.1.1
   H2O + Diphosphate => H+ + 2 Phosphate  (mitochondrion)
   Genes: CTRG_03404 or CTRG_03416

13. Inoganic Phosphatase
   H2O + Diphosphate => H+ + 2 Phosphate  (peroxisome)

14. Cytochrome c peroxidase, mitochondrial, EC 1.11.1.5
   2 Ferrocytochrome c + Hydrogen peroxide => 2 Ferricytochrome c + 2 H2O  (mitochondrion)
   Genes: CTRG_02085 or CTRG_02435 or CTRG_02427

15. ubiquinol-6 cytochrome c reductase
   2 Ferricytochrome c [mitochondrion] + 1.5 H+ [mitochondrion] + Ubiquinol-6 [mitochondrion] => 2 Ferrocytochrome c [mitochondrion] + 1.5 H+ [cytoplasm] + Ubiquinone-6 [mitochondrion]
   Genes: CTRG_02121 and CTRG_01607 and CTRG_00262

16. cytochrome c oxidase mitochondrial
   4 Ferrocytochrome c [mitochondrion] + 6 H+ [mitochondrion] + O2 [mitochondrion] => 4 Ferricytochrome c [mitochondrion] + 6 H+ [cytoplasm] + 2 H2O [mitochondrion]

Subsystem: Oxidative Phosphorylation